One subsystem of Path2Models BMID000000140983, a genome-scale metabolic model of Escherichia coli (strain K12 / MC4100 / BW2952): 33 reactions and 68 genes.
The model assigns no subsystems; reactions are grouped by the KEGG pathway of their KEGG reaction, so a group may be only a fragment of its pathway. Arrows are two-way because the pipeline did not curate directions.

1. D-fructose-1,6-bisphosphate D-glyceraldehyde-3-phosphate-lyase (glycerone-phosphate-forming), EC 4.1.2.13
   D-fructofuranose 1,6-bisphosphate(4-) <-> D-glyceraldehyde 3-phosphate + glycerone phosphate  (intracellular)
   Genes: BWG_1883 or BWG_2648 or MetaCyc_GI18_1381_MONOMER or MetaCyc_GI18_1636_MONOMER or MetaCyc_GI18_1950_MONOMER or MetaCyc_GI18_2088_MONOMER or MetaCyc_GI18_2570_MONOMER or MetaCyc_GI18_2755_MONOMER or MetaCyc_GI18_3699_MONOMER

2. 2-dehydro-3-deoxy-D-gluconate-6-phosphate D-glyceraldehyde-3-phosphate-lyase, EC 4.1.2.-, 4.1.2.14
   pyruvate + D-glyceraldehyde 3-phosphate <-> 2-dehydro-3-deoxy-6-phosphonato-D-gluconate(3-)  (intracellular)
   Genes: BWG_1664 or MetaCyc_GI18_1716_MONOMER

3. ATP:2-dehydro-3-deoxy-D-gluconate 6-phosphotransferase, EC 2.7.1.45
   H(+) + 2-dehydro-3-deoxy-6-phosphonato-D-gluconate(3-) + ADP <-> ATP + 2-dehydro-3-deoxy-D-gluconate  (intracellular)
   Genes: BWG_3215 or MetaCyc_GI18_3341_MONOMER

4. 6-Phospho-D-gluconate hydro-lyase(2-dehydro-3-deoxy-6-phospho-D-gluconate-forming), EC 4.2.1.12
   H2O + 2-dehydro-3-deoxy-6-phosphonato-D-gluconate(3-) <-> 6-phosphonatooxy-D-gluconate  (intracellular)
   Genes: BWG_1665 or MetaCyc_GI18_1717_MONOMER

5. 6-phospho-D-gluconate:NADP+ 2-oxidoreductase (decarboxylating), EC 1.1.1.-, 1.1.1.44
   CO(2) + D-ribulose 5-phosphate(2-) + NADPH <-> 6-phosphonatooxy-D-gluconate + NADP(+)  (intracellular)
   Genes: BWG_1820 or MetaCyc_GI18_1884_MONOMER

6. 6-Phospho-D-glucono-1,5-lactone lactonohydrolase, EC 3.1.1.31
   H2O + 6-O-phosphono-D-glucono-1,5-lactone <-> H(+) + 6-phosphonatooxy-D-gluconate  (intracellular)
   Genes: BWG_0619 or MetaCyc_GI18_650_MONOMER or MetaCyc_GI18_3540_MONOMER

7. ATP:D-Gluconate 6-phosphotransferase, EC 2.7.1.12
   H(+) + 6-phosphonatooxy-D-gluconate + ADP <-> ATP + D-gluconate  (intracellular)
   Genes: BWG_3128 or BWG_3974 or MetaCyc_GI18_3252_MONOMER or MetaCyc_GI18_4141_MONOMER

8. D-gluconate:NADP+ 2-oxidoreductase, EC 1.1.1.215
   H(+) + 2-dehydro-D-gluconate + NADPH <-> D-gluconate + NADP(+)  (intracellular)
   Genes: BWG_3241 or MetaCyc_GI18_3369_MONOMER

9. D-Gluconate:(acceptor) 2-oxidoreductase, EC 1.1.99.3
   H(+) + D-gluconate + FAD <-> H(+) + FADH2 + 2-dehydro-D-gluconate  (intracellular)
   Genes: BWG_3241

10. D-Glucono-1,5-lactone lactonohydrolase, EC 3.1.1.17
   H2O + D-glucono-1,5-lactone <-> H(+) + D-gluconate  (intracellular)

11. D-glucose-6-phosphate:NADP+ 1-oxidoreductase, EC 1.1.1.49
   H(+) + 6-O-phosphono-D-glucono-1,5-lactone + NADPH <-> NADP(+) + beta-D-glucose 6-phosphate(2-)  (intracellular)
   Genes: BWG_1666 or MetaCyc_GI18_1718_MONOMER

12. alpha-D-Glucose 6-phosphate ketol-isomerase, EC 5.1.3.15, 5.3.1.9
   alpha-D-glucose 6-phosphate(2-) <-> beta-D-glucose 6-phosphate(2-)  (intracellular)
   Genes: BWG_3681 or BWG_1593

13. D-glyceraldehyde 3-phosphate:NADP+ oxidoreductase, EC 1.2.1.9
   H2O + NADP(+) + D-glyceraldehyde 3-phosphate <-> 2 H(+) + 3-phospho-D-glycerate + NADPH  (intracellular)
   Genes: MetaCyc_GI18_1642_MONOMER

14. beta-D-Glucose:NADP+ 1-oxoreductase, EC 1.1.1.119, 1.1.1.47
   H(+) + D-glucono-1,5-lactone + NADPH <-> beta-D-glucose + NADP(+)  (intracellular)
   Genes: MetaCyc_GI18_120_MONOMER

15. 2-deoxy-D-ribose-5-phosphate acetaldehyde-lyase (D-glyceraldehyde-3-phosphate-forming), EC 4.1.2.4
   D-glyceraldehyde 3-phosphate + acetaldehyde <-> 2-deoxy-D-ribofuranose 5-phosphate(2-)  (intracellular)
   Genes: BWG_4073 or MetaCyc_GI18_4246_MONOMER

16. R02750, EC 2.7.1.15
   H(+) + 2-deoxy-D-ribofuranose 5-phosphate(2-) + ADP <-> ATP + Deoxyribose  (intracellular)
   Genes: BWG_3443

17. 2-deoxy-D-ribose 1-phosphate 1,5-phosphomutase, EC 5.4.2.7
   2-deoxy-alpha-D-ribose 1-phosphate(2-) <-> 2-deoxy-D-ribofuranose 5-phosphate(2-)  (intracellular)
   Genes: BWG_4075 or MetaCyc_GI18_4248_MONOMER

18. Sedoheptulose-7-phosphate:D-glyceraldehyde-3-phosphate glycolaldehyde transferase, EC 2.2.1.1
   sedoheptulose 7-phosphate(2-) + D-glyceraldehyde 3-phosphate <-> D-xylulose 5-phosphate(2-) + D-ribose 5-phosphate  (intracellular)
   Genes: BWG_2227 or BWG_2657 or MetaCyc_GI18_2305_MONOMER or MetaCyc_GI18_2764_MONOMER

19. ATP:D-ribose-5-phosphate diphosphotransferase, EC 2.7.6.1
   H(+) + AMP + 5-phosphoribosyl diphosphate <-> ATP + D-ribose 5-phosphate  (intracellular)
   Genes: BWG_1032 or MetaCyc_GI18_1069_MONOMER

20. D-Ribose 1,5-phosphomutase, EC 5.4.2.2, 5.4.2.7
   alpha-D-ribose 1-phosphate(2-) <-> D-ribose 5-phosphate  (intracellular)
   Genes: BWG_4075 or BWG_0549 or MetaCyc_GI18_4248_MONOMER

21. ATP:D-ribose 5-phosphotransferase, EC 2.7.1.15
   H(+) + ADP + D-ribose 5-phosphate <-> ATP + beta-D-ribose  (intracellular)
   Genes: BWG_3443

22. D-ribose-5-phosphate aldose-ketose-isomerase, EC 5.3.1.20, 5.3.1.6
   D-ribulose 5-phosphate(2-) <-> D-ribose 5-phosphate  (intracellular)
   Genes: BWG_2638 or BWG_3805 or MetaCyc_GI18_2745_MONOMER or MetaCyc_GI18_3968_MONOMER

23. D-Ribulose-5-phosphate 3-epimerase, EC 5.1.3.1
   D-xylulose 5-phosphate(2-) <-> D-ribulose 5-phosphate(2-)  (intracellular)
   Genes: BWG_3077 or MetaCyc_GI18_3201_MONOMER

24. D-Fructose 6-phosphate:D-glyceraldehyde-3-phosphate glycolaldehyde transferase, EC 2.2.1.1
   D-xylulose 5-phosphate(2-) + D-erythrose 4-phosphate(2-) <-> D-glyceraldehyde 3-phosphate + beta-D-fructofuranose 6-phosphate(2-)  (intracellular)
   Genes: BWG_2227 or BWG_2657 or MetaCyc_GI18_2305_MONOMER or MetaCyc_GI18_2764_MONOMER

25. sedoheptulose-7-phosphate:D-glyceraldehyde-3-phosphate glyceronetransferase, EC 2.2.1.2
   D-erythrose 4-phosphate(2-) + beta-D-fructofuranose 6-phosphate(2-) <-> sedoheptulose 7-phosphate(2-) + D-glyceraldehyde 3-phosphate  (intracellular)
   Genes: BWG_0008 or BWG_2226 or MetaCyc_GI18_8_MONOMER or MetaCyc_GI18_2304_MONOMER

26. ATP:D-fructose-6-phosphate 1-phosphotransferase, EC 2.7.1.11
   H(+) + D-fructofuranose 1,6-bisphosphate(4-) + ADP <-> ATP + beta-D-fructofuranose 6-phosphate(2-)  (intracellular)
   Genes: BWG_1536 or BWG_3585 or BWG_3594 or BWG_3941 or MetaCyc_GI18_1586_MONOMER or MetaCyc_GI18_3733_MONOMER

27. D-Fructose-1,6-bisphosphate 1-phosphohydrolase, EC 3.1.3.11
   H2O + D-fructofuranose 1,6-bisphosphate(4-) <-> beta-D-fructofuranose 6-phosphate(2-) + phosphate  (intracellular)
   Genes: BWG_3594 or BWG_3941 or BWG_1536 or BWG_3585 or MetaCyc_GI18_3742_MONOMER or MetaCyc_GI18_4108_MONOMER

28. alpha-D-Glucose 6-phosphate ketol-isomerase, EC 5.3.1.9
   beta-D-fructofuranose 6-phosphate(2-) <-> alpha-D-glucose 6-phosphate(2-)  (intracellular)
   Genes: BWG_3681 or MetaCyc_GI18_3842_MONOMER

29. ADP:D-fructose-6-phosphate 1-phosphotransferase, EC 2.7.1.146
   H(+) + AMP + D-fructofuranose 1,6-bisphosphate(4-) <-> ADP + beta-D-fructofuranose 6-phosphate(2-)  (intracellular)
   Genes: BWG_1536 or BWG_3585 or BWG_3594 or BWG_3941

30. ATP:ribose-1,5-bisphosphate phosphotransferase, EC 2.7.4.23
   5-phosphoribosyl diphosphate + ADP <-> ATP + alpha-D-ribose 1,5-bisphosphate  (intracellular)
   Genes: BWG_3809 or MetaCyc_GI18_3972_MONOMER

31. D-glucose:ubiquinone oxidoreductase, EC 1.1.5.2
   D-glucono-1,5-lactone + Ubiquinol <-> D-glucopyranose + Ubiquinone  (intracellular)
   Genes: BWG_0117

32. D-glucose:acceptor 1-oxidoreductase, EC 1.1.99.10, 1.1.99.35
   AH2 + D-glucono-1,5-lactone <-> D-glucopyranose + an oxidized electron acceptor  (intracellular)
   Genes: BWG_0117 or MetaCyc_GI18_120_MONOMER

33. ATP:(R)-glycerate 2-phosphotransferase, EC 2.7.1.165, 2.7.1.31
   H(+) + 2-phospho-D-glycerate + ADP <-> D-glycerate + ATP  (intracellular)
   Genes: MetaCyc_GI18_404_MONOMER or MetaCyc_GI18_2943_MONOMER

Genes: BWG_1883, BWG_2648, MetaCyc_GI18_1381_MONOMER, MetaCyc_GI18_1636_MONOMER, MetaCyc_GI18_1950_MONOMER, MetaCyc_GI18_2088_MONOMER, MetaCyc_GI18_2570_MONOMER, MetaCyc_GI18_2755_MONOMER, MetaCyc_GI18_3699_MONOMER, BWG_1536, BWG_3585, BWG_3594, BWG_3941, MetaCyc_GI18_1586_MONOMER, MetaCyc_GI18_3733_MONOMER, MetaCyc_GI18_3742_MONOMER, MetaCyc_GI18_4108_MONOMER, BWG_3681, MetaCyc_GI18_3842_MONOMER, BWG_1593, BWG_3809, MetaCyc_GI18_3972_MONOMER, BWG_1664, MetaCyc_GI18_1716_MONOMER, BWG_3443, BWG_4075, MetaCyc_GI18_4248_MONOMER, BWG_4073, MetaCyc_GI18_4246_MONOMER, BWG_1032, MetaCyc_GI18_1069_MONOMER, BWG_0549, BWG_2227, BWG_2657, MetaCyc_GI18_2305_MONOMER, MetaCyc_GI18_2764_MONOMER, BWG_2638, BWG_3805, MetaCyc_GI18_2745_MONOMER, MetaCyc_GI18_3968_MONOMER, BWG_3077, MetaCyc_GI18_3201_MONOMER, BWG_1820, MetaCyc_GI18_1884_MONOMER, BWG_0619, MetaCyc_GI18_650_MONOMER, MetaCyc_GI18_3540_MONOMER, BWG_1666, MetaCyc_GI18_1718_MONOMER, BWG_3215, MetaCyc_GI18_3341_MONOMER, BWG_1665, MetaCyc_GI18_1717_MONOMER, BWG_3128, BWG_3974, MetaCyc_GI18_3252_MONOMER, MetaCyc_GI18_4141_MONOMER, BWG_0117, BWG_0008, BWG_2226, MetaCyc_GI18_8_MONOMER, MetaCyc_GI18_2304_MONOMER, BWG_3241, MetaCyc_GI18_3369_MONOMER, MetaCyc_GI18_120_MONOMER, MetaCyc_GI18_1642_MONOMER, MetaCyc_GI18_404_MONOMER, MetaCyc_GI18_2943_MONOMER

Subsystem: Pentose phosphate pathway